Alternate Carbon source in an organism or community that the file does not name
Subsystem of universe_archaea (cdanielmachado/carveme), a genome-scale metabolic model of an organism or community that the file does not name. It holds 3 reactions.
The model file names no subsystems; reactions are grouped by the subsystem or pathway that their identifiers have in BiGG, VMH, KEGG or MetaCyc, so a group may be only a fragment of its pathway.

1. D Galactosamine transport via PEPPyr  periplasm
   D Galactosamine C6H13NO5 [periplasm] + Phosphoenolpyruvate [cytosol] -> D Galactosamine 6 phosphate C6H14NO8P [cytosol] + Pyruvate [cytosol]

2. N Acetyl D Galactosamine 6 phosphate isomerase, EC 5.3.1.-
   D Galactosamine 6 phosphate C6H14NO8P + H2O -> Ammonium + D-Tagatose 6-phosphate  (cytosol)

3. Raffinose hydrolase, EC 3.2.1.26
   H2O + Raffinose -> D-Fructose + Melibiose  (periplasm)